Generic genome-scale metabolic model of Homo sapiens (WalhoutLab/eFPA): Beta oxidation of unsaturated fatty acids (n-9) (mitochondrial)
Organism: Homo sapiens
21 reactions and 14 genes.

- (13Z)-docosenoyl-CoA + FAD -> FADH2 + trans,cis-2,13-docosadienoyl-CoA in the mitochondria. Medium-Chain Acyl Coenzyme A Dehydrogenase (EC 1.3.8.7, 1.3.8.8, 1.3.8.9, 1.3.99.-), encoded by ACADVL or ACADL or ACADM or ACAD9.
- H2O + trans,cis-2,13-docosadienoyl-CoA -> 3(S)-hydroxy-13-cis-docosenoyl-CoA in the mitochondria. Enoyl Coenzyme A Hydratase (EC 4.2.1.17), encoded by HADHA and EHHADH and ECHS1.
- 3(S)-hydroxy-13-cis-docosenoyl-CoA + NAD+ -> 3-oxo-13cis-docosenoyl-CoA + H+ + NADH in the mitochondria. 3-Hydroxyacyl Coenzyme A Dehydrogenase (EC 1.1.1.35, 1.1.1.211), encoded by HSD17B10 and HADHA and HADH.
- 3-oxo-13cis-docosenoyl-CoA + CoA -> (11Z)-eicosenoyl-CoA + acetyl-CoA in the mitochondria. Acetyl Coenzyme A C-Acyltransferase (EC 2.3.1.16, 1.1.1.211), encoded by HADHA and HADHB and ACAA2.
- (11Z)-eicosenoyl-CoA + FAD -> FADH2 + trans,cis-2,11-eicosadienoyl-CoA in the mitochondria. Medium-Chain Acyl Coenzyme A Dehydrogenase (EC 1.3.8.7, 1.3.8.8, 1.3.8.9, 1.3.99.-), encoded by ACADVL or ACADL or ACADM or ACAD9.
- H2O + trans,cis-2,11-eicosadienoyl-CoA -> 3(S)-hydroxy-11-cis-eicosenoyl-CoA in the mitochondria. Enoyl Coenzyme A Hydratase (EC 4.2.1.17), encoded by HADHA and EHHADH and ECHS1.
- 3(S)-hydroxy-11-cis-eicosenoyl-CoA + NAD+ -> 3-oxo-11-cis-eicosenoyl-CoA + H+ + NADH in the mitochondria. 3-Hydroxyacyl Coenzyme A Dehydrogenase (EC 1.1.1.35, 1.1.1.211), encoded by HSD17B10 and HADHA and HADH.
- 3-oxo-11-cis-eicosenoyl-CoA + CoA -> acetyl-CoA + oleoyl-CoA in the mitochondria. Acetyl Coenzyme A C-Acyltransferase (EC 2.3.1.16, 1.1.1.211), encoded by HADHA and HADHB and ACAA2.
- FAD + oleoyl-CoA -> FADH2 + trans,cis-octadeca-2,9-dienoyl-CoA in the mitochondria. HMR_3226 (EC 1.3.8.7, 1.3.8.8, 1.3.8.9, 1.3.99.-), encoded by ACADVL or ACADL or ACADM or ACAD9.
- H2O + trans,cis-octadeca-2,9-dienoyl-CoA -> (S)-3-hydroxyoleyleoyl-CoA in the mitochondria. HMR_3227 (EC 4.2.1.17), encoded by HADHA and EHHADH and ECHS1.
- (S)-3-hydroxyoleyleoyl-CoA + NAD+ -> 3-oxooleoyl-CoA + H+ + NADH in the mitochondria. HMR_3228 (EC 1.1.1.35, 1.1.1.211), encoded by HSD17B10 and HADHA and HADH.
- 3-oxooleoyl-CoA + CoA -> 7-hexadecenoyl-CoA + acetyl-CoA in the mitochondria. Acetyl Coenzyme A C-Acyltransferase (EC 2.3.1.16, 1.1.1.211), encoded by HADHA and HADHB and ACAA2.
- 7-hexadecenoyl-CoA + FAD -> FADH2 + trans,cis-hexadeca-2,7-dienoyl-CoA in the mitochondria. Medium-Chain Acyl Coenzyme A Dehydrogenase (EC 1.3.8.7, 1.3.8.8, 1.3.8.9, 1.3.99.-), encoded by ACADVL or ACADL or ACADM or ACAD9. PMID 1047780, 8973539, 11135616.
- H2O + trans,cis-hexadeca-2,7-dienoyl-CoA -> (S)-3-hydroxy-7-hexadecenoyl-CoA in the mitochondria. Enoyl Coenzyme A Hydratase (EC 4.2.1.17), encoded by HADHA and EHHADH and ECHS1. PMID 9920399, 10407780, 9568246, 7923814.
- (S)-3-hydroxy-7-hexadecenoyl-CoA + NAD+ -> 3-oxo-7-hexadecenoyl-CoA + H+ + NADH in the mitochondria. 3-Hydroxyacyl Coenzyme A Dehydrogenase (EC 1.1.1.35, 1.1.1.211), encoded by HSD17B10 and HADHA and HADH. PMID 7923814, 8319713, 11427448, 9920399.
- 3-oxo-7-hexadecenoyl-CoA + CoA -> 5-tetradecenoyl-CoA + acetyl-CoA in the mitochondria. Acetyl Coenzyme A C-Acyltransferase (EC 2.3.1.16, 1.1.1.211), encoded by HADHA and HADHB and ACAA2. PMID 7923814, 9920399, 9568246.
- 5-tetradecenoyl-CoA + FAD -> FADH2 + trans,cis-myristo-2,5-dienoyl-CoA in the mitochondria. Medium-Chain Acyl Coenzyme A Dehydrogenase (EC 1.3.8.7, 1.3.8.8, 1.3.8.9, 1.3.99.-), encoded by ACADVL or ACADL or ACADM or ACAD9. PMID 1047780, 8973539, 11135616.
- H2O + trans,cis-myristo-2,5-dienoyl-CoA -> cis-(3S)-hydroxytetradec-5-enoyl-CoA in the mitochondria. Enoyl Coenzyme A Hydratase (EC 4.2.1.17), encoded by HADHA and EHHADH and ECHS1. PMID 9568246, 7923814, 9920399, 10407780.
- cis-(3S)-hydroxytetradec-5-enoyl-CoA + NAD+ -> 3-oxomyrist-5-enoyl-CoA + H+ + NADH in the mitochondria. 3-Hydroxyacyl Coenzyme A Dehydrogenase (EC 1.1.1.35, 1.1.1.211), encoded by HSD17B10 and HADHA and HADH. PMID 8319713, 11427448, 9920399, 7923814.
- 3-oxomyrist-5-enoyl-CoA + CoA -> (3Z)-dodecenoyl-CoA + acetyl-CoA in the mitochondria. Acetyl Coenzyme A C-Acyltransferase (EC 2.3.1.16, 1.1.1.211), encoded by HADHA and HADHB and ACAA2. PMID 9920399, 9568246, 7923814.
- (2E)-dodecenoyl-CoA <-> (3Z)-dodecenoyl-CoA in the mitochondria. HMR_3239 (EC 5.3.3.8, 5.3.3.-), encoded by ECH1 or ECI1 or ECI2. PMID 8486162.

Genes: ACADVL, ACADL, ACADM, ACAD9, HADHA, EHHADH, ECHS1, HSD17B10, HADH, HADHB, ACAA2, ECH1, ECI1, ECI2